One subsystem of SRR9205931.asm1 (Gibbons-Lab/2021_microbiome_course_data), a genome-scale metabolic model of an organism or community that the file does not name: 3 reactions and 4 genes.
The model file names no subsystems; reactions are grouped by the subsystem or pathway that their identifiers have in BiGG, VMH, KEGG or MetaCyc, so a group may be only a fragment of its pathway.

1. FNRR3
   Oxidized ferredoxin + Hydrogen → Reduced ferredoxin + 2 H+  (cytosol)
   Genes: k141_60_15 or k141_70_22

2. NADH dehydrogenase (ubiquinone-8 & 3.5 protons), EC 1.6.5.3
   4.5 H+ [cytosol] + NADH [cytosol] + Ubiquinone-8 [cytosol] → 3.5 H+ [extracellular space] + NAD+ [cytosol] + Ubiquinol-8 [cytosol]
   Genes: k141_60_14 and k141_60_15 and k141_60_16

3. Succinyl-coA reductase (NADPH), EC 1.2.1.76
   H+ + NADPH + Succinyl-CoA ⇌ CoA + NADP+ + Succinic semialdehyde  (cytosol)

Subsystem: Oxidoreduction of electron transfer metabolites